1230734.0 (lanl/friendlyNets): Lysine degradation
Organism: Clostridiales bacterium S5-A14a
4 reactions and 5 genes.
The model file names no subsystems; reactions are grouped by the subsystem or pathway that their identifiers have in BiGG, VMH, KEGG or MetaCyc, so a group may be only a fragment of its pathway.

- L-Lysine <=> L-beta-Lysine in the cytosol. L-Lysine 2,3-aminomutase (EC 5.4.3.2), encoded by KGF10043.1.
- L-beta-Lysine <=> (3S,5S)-3,5-Diaminocaproate in the cytosol. (3S)-3,6-Diaminohexanoate 5,6-aminomutase (EC 5.4.3.3), encoded by KGF10045.1 or KGF10046.1.
- Acetoacetate + Butyryl-CoA <=> Butyrate + Acetoacetyl-CoA in the cytosol. Butanoyl-CoA:acetoacetate CoA-transferase (EC 2.8.3.9), encoded by KGF08708.1 or KGF08707.1.
- 2-Oxo-6-aminocaproate => delta1-Piperideine-2-carboxylate + H2O + H+ in the cytosol. 6-Amino-2-oxohexanoate cyclation, no gene assigned.